Metabolic pathways - Melittangium boletus (part 7 of 9)
KEGG pathway mbd01100
Organism: Melittangium boletus (Prokaryotes > Bacteria > Myxococcota > Melittangium)
Projected from a reference pathway through KEGG orthologs, so not all of it need apply to this organism.
Only part of this genome's gene assignments is listed here.

Further reactions:
* Mandelonitrile <=> Prunasin. Prunasin + H2O <=> Mandelonitrile + D-Glucose (R02558, EC 3.2.1.21). Catalysed by beta-glucosidase: MEBOL_001900, MEBOL_003466, MEBOL_006069, MEBOL_007154, MEBOL_007706; beta-glucosidase: MEBOL_001941, MEBOL_002678, MEBOL_005404.
* Prunasin <=> Amygdalin. Prunasin + D-Glucose <=> Amygdalin + H2O (R02985, EC 3.2.1.21). Catalysed by beta-glucosidase: MEBOL_001900, MEBOL_003466, MEBOL_006069, MEBOL_007154, MEBOL_007706; beta-glucosidase: MEBOL_001941, MEBOL_002678, MEBOL_005404.
* Quercetin <=> Isoquercitrin. Isoquercitrin + H2O <=> Quercetin + beta-D-Glucose (R13065, EC 3.2.1.21). Catalysed by beta-glucosidase: MEBOL_001900, MEBOL_003466, MEBOL_006069, MEBOL_007154, MEBOL_007706; beta-glucosidase: MEBOL_001941, MEBOL_002678, MEBOL_005404.
* Ferulate <=> Feruloyl-CoA. Ferulate + CoA + ATP <=> Feruloyl-CoA + Products of ATP breakdown (R05744, EC 6.2.1.34). Catalysed by trans-feruloyl-CoA synthase: MEBOL_003613.
* Itaconate <=> Itaconyl-CoA. ATP + Itaconate + CoA <=> ADP + Orthophosphate + Itaconyl-CoA (R02404, EC 6.2.1.5). Catalysed by succinyl-CoA synthetase alpha subunit: MEBOL_006874; succinyl-CoA synthetase beta subunit: MEBOL_006873.
* D-Fructose 6-phosphate <=> D-Fructose 1,6-bisphosphate. Diphosphate + D-Fructose 6-phosphate <=> Orthophosphate + D-Fructose 1,6-bisphosphate (R00764, EC 2.7.1.90). Catalysed by ATP-dependent phosphofructokinase / diphosphate-dependent phosphofructokinase: MEBOL_002031, MEBOL_004692.
* GTP <=> GMP. GTP + H2O <=> GMP + Diphosphate (R00426, EC 3.6.1.9). Catalysed by nucleoside triphosphate diphosphatase: MEBOL_005991.
* GTP <=> Guanosine 3'-diphosphate 5'-triphosphate. ATP + GTP <=> AMP + Guanosine 3'-diphosphate 5'-triphosphate (R00429, EC 2.7.6.5). Catalysed by GTP diphosphokinase / guanosine-3',5'-bis(diphosphate) 3'-diphosphatase: MEBOL_006058.
* Guanosine 3'-diphosphate 5'-triphosphate <=> Guanosine 3',5'-bis(diphosphate). Guanosine 3'-diphosphate 5'-triphosphate + H2O <=> Guanosine 3',5'-bis(diphosphate) + Orthophosphate (R03409, EC 3.6.1.11, 3.6.1.40). Catalysed by exopolyphosphatase / guanosine-5'-triphosphate,3'-diphosphate pyrophosphatase: MEBOL_001411, MEBOL_001979, MEBOL_005453, MEBOL_006753.
* Guanosine 3',5'-bis(diphosphate) <=> GDP. Guanosine 3',5'-bis(diphosphate) + H2O <=> GDP + Diphosphate (R00336, EC 3.1.7.2). Catalysed by GTP diphosphokinase / guanosine-3',5'-bis(diphosphate) 3'-diphosphatase: MEBOL_006058.
* GDP <=> GTP. GTP + Pyruvate <=> GDP + Phosphoenolpyruvate (R00430, EC 2.7.1.40). Catalysed by pyruvate kinase: MEBOL_001936, MEBOL_006847.
* GTP <=> 3',5'-Cyclic GMP. GTP <=> 3',5'-Cyclic GMP + Diphosphate (R00434, EC 4.6.1.1). Catalysed by adenylate cyclase: MEBOL_000410, MEBOL_000417, MEBOL_002293, MEBOL_002402, MEBOL_003091, MEBOL_004314, MEBOL_005226, MEBOL_005318, MEBOL_006243, MEBOL_007526, MEBOL_007844.
* Guanine <=> GMP. GMP + Diphosphate <=> Guanine + 5-Phospho-alpha-D-ribose 1-diphosphate (R01229, EC 2.4.2.8). Catalysed by hypoxanthine phosphoribosyltransferase: MEBOL_005692.
* Xanthine <=> Xanthosine 5'-phosphate. Xanthosine 5'-phosphate + Diphosphate <=> Xanthine + 5-Phospho-alpha-D-ribose 1-diphosphate (R02142, EC 2.4.2.8). Catalysed by hypoxanthine phosphoribosyltransferase: MEBOL_005692.
* Xanthosine 5'-phosphate <=> Xanthosine. Xanthosine 5'-phosphate + H2O <=> Xanthosine + Orthophosphate (R02719, EC 3.1.3.5). Catalysed by 5'-nucleotidase: MEBOL_000658, MEBOL_002086; 5'/3'-nucleotidase: MEBOL_007901; 5'-nucleotidase / UDP-sugar diphosphatase: MEBOL_002854, MEBOL_005475, MEBOL_007795.
* Xanthosine <=> Xanthine. Xanthosine + Orthophosphate <=> Xanthine + alpha-D-Ribose 1-phosphate (R02297, EC 2.4.2.1). Catalysed by purine-nucleoside phosphorylase: MEBOL_001591.
* dGTP <=> dGMP. dGTP + H2O <=> dGMP + Diphosphate (R01855, EC 3.6.1.-). Catalysed by XTP/dITP diphosphohydrolase: MEBOL_000846, MEBOL_003350.
* dGTP <=> Deoxyguanosine. dGTP + H2O <=> Deoxyguanosine + Triphosphate (R01856, EC 3.1.5.1). Catalysed by dGTPase: MEBOL_003474.
* Deoxyguanosine <=> dGMP. dGMP + H2O <=> Deoxyguanosine + Orthophosphate (R01968, EC 3.1.3.5). Catalysed by 5'-nucleotidase: MEBOL_000658, MEBOL_002086; 5'/3'-nucleotidase: MEBOL_007901; 5'-nucleotidase / UDP-sugar diphosphatase: MEBOL_002854, MEBOL_005475, MEBOL_007795.
* Deoxyguanosine <=> Guanine. Deoxyguanosine + Orthophosphate <=> Guanine + 2-Deoxy-D-ribose 1-phosphate (R01969, EC 2.4.2.1). Catalysed by purine-nucleoside phosphorylase: MEBOL_001591.
* Dihydrofolate <=> Folate. Dihydrofolate + NAD+ <=> Folate + NADH + H+ (R02235, EC 1.5.1.3). Catalysed by dihydrofolate reductase: MEBOL_001636.
* Folate <=> Tetrahydrofolate. Tetrahydrofolate + 2 NAD+ <=> Folate + 2 NADH + 2 H+ (R00937, EC 1.5.1.3). Catalysed by dihydrofolate reductase: MEBOL_001636.
* Tetrahydrofolate <=> 10-Formyltetrahydrofolate. 10-Formyltetrahydrofolate + H2O <=> Formate + Tetrahydrofolate (R00944, EC 3.5.1.10). Catalysed by formyltetrahydrofolate deformylase: MEBOL_004884.
* Folinic acid <=> 5,10-Methenyltetrahydrofolate. ATP + Folinic acid + H+ <=> ADP + Orthophosphate + 5,10-Methenyltetrahydrofolate (R02301, EC 6.3.3.2). Catalysed by 5-formyltetrahydrofolate cyclo-ligase: MEBOL_000195.
* Tetrahydrofolate <=> 10-Formyltetrahydrofolate. L-Methionyl-tRNA + 10-Formyltetrahydrofolate <=> Tetrahydrofolate + N-Formylmethionyl-tRNA (R03940, EC 2.1.2.9). Catalysed by methionyl-tRNA formyltransferase: MEBOL_000644, MEBOL_004929.
* Tetrahydrofolate <=> 5,10-Methenyltetrahydrofolate. 5'-Phosphoribosylglycinamide + 5,10-Methenyltetrahydrofolate + H2O <=> 5'-Phosphoribosyl-N-formylglycinamide + Tetrahydrofolate (R04326, EC 2.1.2.2). Catalysed by phosphoribosylglycinamide formyltransferase 1: MEBOL_000439.
* Folate <=> Tetrahydrofolate. Tetrahydrofolate + 2 NADP+ <=> Folate + 2 NADPH + 2 H+ (R00940, EC 1.5.1.3). Catalysed by dihydrofolate reductase: MEBOL_001636.
* Dihydrofolate <=> Folate. Dihydrofolate + NADP+ <=> Folate + NADPH + H+ (R02236, EC 1.5.1.3). Catalysed by dihydrofolate reductase: MEBOL_001636.
* L-Methionine <=> Methanethiol. O-Acetyl-L-homoserine + Methanethiol <=> L-Methionine + Acetate (R00651, EC 2.5.1.49). Catalysed by O-acetylhomoserine (thiol)-lyase: MEBOL_001593.
* Thiosulfate <=> Sulfite. Thiosulfate + Cyanide ion <=> Sulfite + Thiocyanate (R01931, EC 2.8.1.1). Catalysed by thiosulfate sulfurtransferase: MEBOL_003605.
* Sulfate <=> Adenylyl sulfate. ADP + Sulfate <=> Orthophosphate + Adenylyl sulfate (R00530, EC 2.7.7.5). Catalysed by sulfate adenylyltransferase (ADP) / ATP adenylyltransferase: MEBOL_005376.
* Adenylyl sulfate <=> P1,P4-Bis(5'-adenosyl)tetraphosphate. Adenylyl sulfate + ATP <=> Sulfate + P1,P4-Bis(5'-adenosyl)tetraphosphate (R01618, EC 2.7.7.53). Catalysed by sulfate adenylyltransferase (ADP) / ATP adenylyltransferase: MEBOL_005376.
* Adenosine <=> Adenine. Adenosine + Orthophosphate <=> Adenine + alpha-D-Ribose 1-phosphate (R01561, EC 2.4.2.1). Catalysed by purine-nucleoside phosphorylase: MEBOL_001591; purine-nucleoside/S-methyl-5'-thioadenosine phosphorylase / adenosine deaminase: MEBOL_000178.
* AMP <=> Adenine. AMP + Diphosphate <=> Adenine + 5-Phospho-alpha-D-ribose 1-diphosphate (R00190, EC 2.4.2.7). Catalysed by adenine phosphoribosyltransferase: MEBOL_000365, MEBOL_005480.
* P1,P4-Bis(5'-adenosyl)tetraphosphate <=> ADP. ADP + ATP <=> Orthophosphate + P1,P4-Bis(5'-adenosyl)tetraphosphate (R00126, EC 2.7.7.53). Catalysed by sulfate adenylyltransferase (ADP) / ATP adenylyltransferase: MEBOL_005376.
* ATP <=> AMP. ATP + H2O <=> AMP + Diphosphate (R00087, EC 3.6.1.9). Catalysed by nucleoside triphosphate diphosphatase: MEBOL_005991.
* ATP <=> 3',5'-Cyclic AMP. ATP <=> 3',5'-Cyclic AMP + Diphosphate (R00089, EC 4.6.1.1). Catalysed by adenylate cyclase: MEBOL_000410, MEBOL_000417, MEBOL_002293, MEBOL_002402, MEBOL_003091, MEBOL_004314, MEBOL_005226, MEBOL_005318, MEBOL_006243, MEBOL_007526, MEBOL_007844.
* 3',5'-Cyclic AMP <=> AMP. 3',5'-Cyclic AMP + H2O <=> AMP (R00191, EC 3.1.4.53). Catalysed by 3',5'-cyclic-AMP phosphodiesterase: MEBOL_005946, MEBOL_007167.
* dATP <=> dADP. dATP + Pyruvate <=> dADP + Phosphoenolpyruvate (R01138, EC 2.7.1.40). Catalysed by pyruvate kinase: MEBOL_001936, MEBOL_006847.
* dADP <=> dAMP. ATP + dAMP <=> ADP + dADP (R01547, EC 2.7.4.3). Catalysed by adenylate kinase: MEBOL_006589.
* dAMP <=> Deoxyadenosine. dAMP + H2O <=> Deoxyadenosine + Orthophosphate (R02088, EC 3.1.3.5). Catalysed by 5'-nucleotidase: MEBOL_000658, MEBOL_002086; 5'/3'-nucleotidase: MEBOL_007901; 5'-nucleotidase / UDP-sugar diphosphatase: MEBOL_002854, MEBOL_005475, MEBOL_007795.
* Deoxyadenosine <=> Deoxyinosine. Deoxyadenosine + H2O <=> Deoxyinosine + Ammonia (R02556, EC 3.5.4.4). Catalysed by adenosine deaminase: MEBOL_000145, MEBOL_001081, MEBOL_002470, MEBOL_005074.
* Deoxyadenosine <=> Adenine. Deoxyadenosine + Orthophosphate <=> Adenine + 2-Deoxy-D-ribose 1-phosphate (R02557, EC 2.4.2.1). Catalysed by purine-nucleoside phosphorylase: MEBOL_001591.
* dAMP <=> Deoxyadenosine. ATP + Deoxyadenosine <=> ADP + dAMP (R02089, EC 2.7.1.76). Catalysed by deoxyadenosine/deoxycytidine kinase: MEBOL_000700, MEBOL_006601.
* L-Methionine <=> L-Methionine S-oxide. L-Methionine + Thioredoxin disulfide + H2O <=> L-Methionine S-oxide + Thioredoxin (R02025, EC 1.8.4.14). Catalysed by L-methionine (R)-S-oxide reductase: MEBOL_006446.
* Cob(I)yrinate a,c diamide <=> Adenosyl cobyrinate a,c diamide. Cob(I)yrinate a,c diamide + ATP <=> Adenosyl cobyrinate a,c diamide + Triphosphate (R05220, EC 2.5.1.17). Catalysed by cob(I)alamin adenosyltransferase: MEBOL_001634.
* 1-(5'-Phosphoribosyl)-5-amino-4-imidazolecarboxamide <=> 5-Amino-4-imidazolecarboxyamide. 1-(5'-Phosphoribosyl)-5-amino-4-imidazolecarboxamide + Diphosphate <=> 5-Amino-4-imidazolecarboxyamide + 5-Phospho-alpha-D-ribose 1-diphosphate (R04378, EC 2.4.2.7). Catalysed by adenine phosphoribosyltransferase: MEBOL_000365, MEBOL_005480.
* Hypoxanthine <=> Deoxyinosine. Deoxyinosine + Orthophosphate <=> Hypoxanthine + 2-Deoxy-D-ribose 1-phosphate (R02748, EC 2.4.2.1). Catalysed by purine-nucleoside phosphorylase: MEBOL_001591.
* IMP <=> Hypoxanthine. IMP + Diphosphate <=> Hypoxanthine + 5-Phospho-alpha-D-ribose 1-diphosphate (R01132, EC 2.4.2.8). Catalysed by hypoxanthine phosphoribosyltransferase: MEBOL_005692.
* IMP <=> GMP. IMP + Ammonia + NADP+ <=> GMP + NADPH + H+ (R01134, EC 1.7.1.7). Catalysed by GMP reductase: MEBOL_007247.
* all-trans-Neurosporene <=> Chloroxanthin. all-trans-Neurosporene + H2O <=> Chloroxanthin (R07532, EC 4.2.1.131). Catalysed by carotenoid 1,2-hydratase: MEBOL_004337.
* Spheroidene <=> Hydroxyspheroidene. Spheroidene + H2O <=> Hydroxyspheroidene (R07536, EC 4.2.1.131). Catalysed by carotenoid 1,2-hydratase: MEBOL_004337.
* Spheroidenone <=> Hydroxyspheroidenone. Spheroidenone + H2O <=> Hydroxyspheroidenone (R07539, EC 4.2.1.131). Catalysed by carotenoid 1,2-hydratase: MEBOL_004337.
* Dimethylallyl diphosphate <=> tRNA containing 6-isopentenyladenosine. Dimethylallyl diphosphate + tRNA adenine <=> Diphosphate + tRNA containing 6-isopentenyladenosine (R01122, EC 2.5.1.75). Catalysed by tRNA dimethylallyltransferase: MEBOL_007355.
* 3-Methyl-2-oxobutanoic acid <=> L-Valine. L-Valine + Pyruvate <=> 3-Methyl-2-oxobutanoic acid + L-Alanine (R01215, EC 2.6.1.66). Catalysed by alanine-synthesizing transaminase: MEBOL_004278, MEBOL_004719.
* 3-Methyl-2-oxobutanoic acid <=> [Dihydrolipoyllysine-residue (2-methylpropanoyl)transferase] S-(2-methylpropanoyl)dihydrolipoyllysine. 3-Methyl-2-oxobutanoic acid + Enzyme N6-(lipoyl)lysine <=> [Dihydrolipoyllysine-residue (2-methylpropanoyl)transferase] S-(2-methylpropanoyl)dihydrolipoyllysine + CO2 (R01701, EC 1.2.4.4). Catalysed by 2-oxoisovalerate dehydrogenase E1 component subunit alpha: MEBOL_007960; 2-oxoisovalerate dehydrogenase E1 component subunit beta: MEBOL_007961.
* 2-Oxobutanoate <=> 2-(alpha-Hydroxypropyl)thiamine diphosphate. 2-Oxobutanoate + Thiamin diphosphate <=> 2-(alpha-Hydroxypropyl)thiamine diphosphate + CO2 (R10996, EC 1.2.4.4). Catalysed by 2-oxoisovalerate dehydrogenase E1 component subunit alpha: MEBOL_007960; 2-oxoisovalerate dehydrogenase E1 component subunit beta: MEBOL_007961.
* 2-(alpha-Hydroxypropyl)thiamine diphosphate <=> Enzyme N6-(S-propyldihydrolipoyl)lysine. 2-(alpha-Hydroxypropyl)thiamine diphosphate + Enzyme N6-(lipoyl)lysine <=> Enzyme N6-(S-propyldihydrolipoyl)lysine + Thiamin diphosphate (R10997, EC 1.2.4.4). Catalysed by 2-oxoisovalerate dehydrogenase E1 component subunit alpha: MEBOL_007960; 2-oxoisovalerate dehydrogenase E1 component subunit beta: MEBOL_007961.
* (S)-3-Methyl-2-oxopentanoic acid <=> [Dihydrolipoyllysine-residue (2-methylpropanoyl)transferase] S-(2-methylbutanoyl)dihydrolipoyllysine. (S)-3-Methyl-2-oxopentanoic acid + Enzyme N6-(lipoyl)lysine <=> [Dihydrolipoyllysine-residue (2-methylpropanoyl)transferase] S-(2-methylbutanoyl)dihydrolipoyllysine + CO2 (R04225, EC 1.2.4.4). Catalysed by 2-oxoisovalerate dehydrogenase E1 component subunit alpha: MEBOL_007960; 2-oxoisovalerate dehydrogenase E1 component subunit beta: MEBOL_007961.
* D-Fructose <=> D-Fructose 6-phosphate. ATP + D-Fructose <=> ADP + D-Fructose 6-phosphate (R00760, EC 2.7.1.4). Catalysed by fructokinase: MEBOL_000080, MEBOL_006083, MEBOL_007657.
* D-Fructose 1-phosphate <=> Glycerone phosphate. D-Fructose 1-phosphate <=> Glycerone phosphate + D-Glyceraldehyde (R02568, EC 4.1.2.13). Catalysed by fructose-bisphosphate aldolase, class I: MEBOL_007344.
* D-Fructose 1-phosphate <=> D-Fructose 1,6-bisphosphate. ATP + D-Fructose 1-phosphate <=> ADP + D-Fructose 1,6-bisphosphate (R13203, EC 2.7.1.56). Catalysed by 1-phosphofructokinase: MEBOL_003776.
* D-Mannose <=> D-Mannose 6-phosphate. Protein N(pi)-phospho-L-histidine + D-Mannose <=> Protein histidine + D-Mannose 6-phosphate (R02630, EC 2.7.1.191). Catalysed by mannose PTS system EIIA component: MEBOL_002285.
* D-Fructose <=> D-Fructose 1-phosphate. Protein N(pi)-phospho-L-histidine + D-Fructose <=> Protein histidine + D-Fructose 1-phosphate (R03232, EC 2.7.1.202). Catalysed by fructose PTS system EIIBC or EIIC component: MEBOL_003775.
* beta-D-Glucose <=> beta-D-Glucose 6-phosphate. ATP + beta-D-Glucose <=> ADP + beta-D-Glucose 6-phosphate (R01600, EC 2.7.1.2). Catalysed by glucokinase: MEBOL_002225.
* beta-D-Glucose <=> beta-D-Glucose 6-phosphate. Polyphosphate + beta-D-Glucose <=> Polyphosphate + beta-D-Glucose 6-phosphate (R02187, EC 2.7.1.63). Catalysed by polyphosphate glucokinase: MEBOL_004764.
* alpha-D-Glucose <=> Dextrin. Dextrin + H2O <=> D-Glucose + Dextrin (R01791, EC 3.2.1.10). Catalysed by oligo-1,6-glucosidase: MEBOL_003357.
* CTP <=> CMP. CTP + H2O <=> CMP + Diphosphate (R00515, EC 3.6.1.9). Catalysed by nucleoside triphosphate diphosphatase: MEBOL_005991.
* CMP <=> Cytidine. CMP + H2O <=> Cytidine + Orthophosphate (R00511, EC 3.1.3.5). Catalysed by 5'-nucleotidase: MEBOL_000658, MEBOL_002086; 5'/3'-nucleotidase: MEBOL_007901; 5'-nucleotidase / UDP-sugar diphosphatase: MEBOL_002854, MEBOL_005475, MEBOL_007795.
* Cytidine <=> Uridine. Cytidine + H2O <=> Uridine + Ammonia (R01878, EC 3.5.4.5). Catalysed by cytidine deaminase: MEBOL_001361.
* Uracil <=> Pseudouridine 5'-phosphate. Uracil + D-Ribose 5-phosphate <=> Pseudouridine 5'-phosphate + H2O (R01055, EC 4.2.1.70). Catalysed by pseudouridylate synthase: MEBOL_006605.
* Cytidine <=> Cytosine. Cytidine + Orthophosphate <=> Cytosine + alpha-D-Ribose 1-phosphate (R02296, EC 2.4.2.2). Catalysed by pyrimidine-nucleoside phosphorylase: MEBOL_001363.
* CMP <=> Cytidine. ATP + Cytidine <=> ADP + CMP (R00513, EC 2.7.1.48). Catalysed by uridine kinase: MEBOL_006300.
* CMP <=> Cytidine. UTP + Cytidine <=> UDP + CMP (R00516). Catalysed by uridine kinase: MEBOL_006300.
* CMP <=> Cytidine. GTP + Cytidine <=> GDP + CMP (R00517, EC 2.7.1.48). Catalysed by uridine kinase: MEBOL_006300.
* CMP <=> Cytidine. dATP + Cytidine <=> dADP + CMP (R01548). Catalysed by uridine kinase: MEBOL_006300.
* CMP <=> Cytidine. dGTP + Cytidine <=> dGDP + CMP (R02091). Catalysed by uridine kinase: MEBOL_006300.
* CMP <=> Cytidine. dCTP + Cytidine <=> dCDP + CMP (R02371). Catalysed by uridine kinase: MEBOL_006300.
* CMP <=> Cytidine. dUTP + Cytidine <=> dUDP + CMP (R02372). Catalysed by uridine kinase: MEBOL_006300.
* CDP <=> CMP. ATP + CMP <=> ADP + CDP (R00512, EC 2.7.4.25). Catalysed by CMP/dCMP kinase: MEBOL_006444.
* dCTP <=> dUTP. dCTP + H2O <=> dUTP + Ammonia (R02325, EC 3.5.4.13). Catalysed by dCTP deaminase: MEBOL_001145.
* dUDP <=> dUMP. ATP + dUMP <=> ADP + dUDP (R02098, EC 2.7.4.9). Catalysed by dTMP kinase: MEBOL_000709, MEBOL_005163, MEBOL_006652.
* dUMP <=> dCMP. dCMP + H2O <=> dUMP + Ammonia (R01663, EC 3.5.4.12). Catalysed by dCMP deaminase: MEBOL_006436.
* L-Lysine <=> (3S)-3,6-Diaminohexanoate (R00461, EC 5.4.3.2). Catalysed by lysine 2,3-aminomutase: MEBOL_008096, MEBOL_008097.
* (3S)-3,6-Diaminohexanoate <=> (3S,5S)-3,5-Diaminohexanoate (R03275, EC 5.4.3.3). Catalysed by beta-lysine 5,6-aminomutase alpha subunit: MEBOL_007835; beta-lysine 5,6-aminomutase beta subunit: MEBOL_007833.
* (3S,5S)-3,5-Diaminohexanoate <=> (S)-5-Amino-3-oxohexanoic acid. (3S,5S)-3,5-Diaminohexanoate + H2O + NAD+ <=> (S)-5-Amino-3-oxohexanoic acid + Ammonia + NADH + H+ (R03349, EC 1.4.1.11). Catalysed by L-erythro-3,5-diaminohexanoate dehydrogenase: MEBOL_007836.
* (S)-5-Amino-3-oxohexanoic acid <=> L-3-Aminobutyryl-CoA. (S)-5-Amino-3-oxohexanoic acid + Acetyl-CoA <=> L-3-Aminobutyryl-CoA + Acetoacetate (R10564, EC 2.3.1.247). Catalysed by 3-keto-5-aminohexanoate cleavage enzyme: MEBOL_007831.
* L-3-Aminobutyryl-CoA <=> Crotonoyl-CoA. L-3-Aminobutyryl-CoA <=> Crotonoyl-CoA + Ammonia (R03030, EC 4.3.1.14). Catalysed by 3-aminobutyryl-CoA ammonia-lyase: MEBOL_007832.
* D-Lysine <=> (2R,5S)-2,5-Diaminohexanoate (R02852, EC 5.4.3.3). Catalysed by beta-lysine 5,6-aminomutase alpha subunit: MEBOL_007835; beta-lysine 5,6-aminomutase beta subunit: MEBOL_007833.
* Cadaverine <=> 5-Aminopentanal. Cadaverine + H2O + Oxygen <=> 5-Aminopentanal + Ammonia + Hydrogen peroxide (R06740, EC 1.4.3.21). Catalysed by primary-amine oxidase: MEBOL_005828.
* L-Serine <=> Dehydroalanine. L-Serine <=> Dehydroalanine + H2O (R00590, EC 4.3.1.17). Catalysed by L-serine dehydratase: MEBOL_000487.
* L-Serine <=> L-Cysteine. L-Serine + Hydrogen sulfide <=> L-Cysteine + H2O (R00891, EC 4.2.1.22). Catalysed by cystathionine beta-synthase: MEBOL_000648, MEBOL_001204.
* L-Serine <=> 5,10-Methylenetetrahydromethanopterin. L-Serine + 5,6,7,8-Tetrahydromethanopterin <=> 5,10-Methylenetetrahydromethanopterin + Glycine + H2O (R09099, EC 2.1.2.1). Catalysed by glycine hydroxymethyltransferase: MEBOL_005968.
* Chitin <=> N-Acetyl-D-glucosamine. Chitin + H2O <=> N-Acetyl-D-glucosamine + Chitin (R01206, EC 3.2.1.14). Catalysed by chitinase: MEBOL_004233, MEBOL_004235, MEBOL_004236, MEBOL_005175, MEBOL_006135, MEBOL_006392, MEBOL_006917, MEBOL_007656.
* N-Acetyl-D-glucosamine <=> N-Acetyl-alpha-D-glucosamine 1-phosphate. N-Acetyl-D-glucosamine + ATP <=> N-Acetyl-alpha-D-glucosamine 1-phosphate + ADP (R08968, EC 2.7.1.162, 2.7.1.-). Catalysed by N-acetylmuramate 1-kinase: MEBOL_001203.
* Chitosan <=> D-Glucosaminide. Chitosan + H2O <=> D-Glucosaminide + Chitosan (R02833, EC 3.2.1.132). Catalysed by chitosanase: MEBOL_002371.
* Chitin <=> Chitobiose. Chitin + H2O <=> Chitobiose + Chitin (R02334, EC 3.2.1.14). Catalysed by chitinase: MEBOL_004233, MEBOL_004235, MEBOL_004236, MEBOL_005175, MEBOL_006135, MEBOL_006392, MEBOL_006917, MEBOL_007656.
* Chitobiose <=> N-Acetyl-D-glucosamine. Chitobiose + H2O <=> 2 N-Acetyl-D-glucosamine (R00022, EC 3.2.1.52). Catalysed by beta-N-acetylhexosaminidase: MEBOL_000739, MEBOL_002372, MEBOL_003679, MEBOL_004499; hexosaminidase: MEBOL_004232.
* Uroporphyrinogen I <=> Coproporphyrinogen I. Uroporphyrinogen I <=> Coproporphyrinogen I + 4 CO2 (R04972, EC 4.1.1.37). Catalysed by uroporphyrinogen decarboxylase: MEBOL_005461.
* Heme <=> Heme O. Heme + H2O + trans,trans-Farnesyl diphosphate <=> Heme O + Diphosphate (R07411, EC 2.5.1.141). Catalysed by heme o synthase: MEBOL_005509.
* Heme O <=> Heme A. Heme O + H2O + 2 Acceptor <=> Heme A + 2 Reduced acceptor (R07412, EC 1.17.99.9). Catalysed by heme a synthase: MEBOL_004075.
* Heme <=> Biliverdin. Heme + 6 Reduced ferredoxin + 3 Oxygen + 6 H+ <=> Biliverdin + Fe2+ + CO + 6 Oxidized ferredoxin + 3 H2O (R11579, EC 1.14.15.20). Catalysed by heme oxygenase (biliverdin-producing, ferredoxin): MEBOL_005156.
* Hydroxyproline <=> L-1-Pyrroline-3-hydroxy-5-carboxylate. Hydroxyproline + NAD+ <=> L-1-Pyrroline-3-hydroxy-5-carboxylate + NADH + H+ (R03291, EC 1.5.1.2). Catalysed by pyrroline-5-carboxylate reductase: MEBOL_000066.
* Hydroxyproline <=> L-1-Pyrroline-3-hydroxy-5-carboxylate. Hydroxyproline + NADP+ <=> L-1-Pyrroline-3-hydroxy-5-carboxylate + NADPH + H+ (R03293, EC 1.5.1.2). Catalysed by pyrroline-5-carboxylate reductase: MEBOL_000066.
* alpha-D-Ribose 1-phosphate <=> D-Ribose 5-phosphate (R01057, EC 5.4.2.2). Catalysed by phosphoglucomutase: MEBOL_003157; phosphomannomutase / phosphoglucomutase: MEBOL_002226.
* UMP <=> UTP. UTP + H2O <=> UMP + Diphosphate (R00662, EC 3.6.1.9). Catalysed by nucleoside triphosphate diphosphatase: MEBOL_005991.
* UMP <=> Uridine. UMP + H2O <=> Uridine + Orthophosphate (R00963, EC 3.1.3.5). Catalysed by 5'-nucleotidase: MEBOL_000658, MEBOL_002086; 5'/3'-nucleotidase: MEBOL_007901; 5'-nucleotidase / UDP-sugar diphosphatase: MEBOL_002854, MEBOL_005475, MEBOL_007795.
* UMP <=> Uracil. UMP + Diphosphate <=> Uracil + 5-Phospho-alpha-D-ribose 1-diphosphate (R00966, EC 2.4.2.9). Catalysed by uracil phosphoribosyltransferase: MEBOL_003927.
* UMP <=> Uridine. UTP + Uridine <=> UDP + UMP (R00967). Catalysed by uridine kinase: MEBOL_006300.
* UMP <=> Uridine. GTP + Uridine <=> GDP + UMP (R00968, EC 2.7.1.48). Catalysed by uridine kinase: MEBOL_006300.
* UMP <=> Uridine. ITP + Uridine <=> IDP + UMP (R00970). Catalysed by uridine kinase: MEBOL_006300.
* UMP <=> Uridine. dGTP + Uridine <=> dGDP + UMP (R01880). Catalysed by uridine kinase: MEBOL_006300.
* UMP <=> Uridine. dTTP + Uridine <=> dTDP + UMP (R02097). Catalysed by uridine kinase: MEBOL_006300.
* UMP <=> Uridine. dCTP + Uridine <=> dCDP + UMP (R02327). Catalysed by uridine kinase: MEBOL_006300.
* UMP <=> Uridine. dUTP + Uridine <=> dUDP + UMP (R02332). Catalysed by uridine kinase: MEBOL_006300.
* Thiamin diphosphate <=> Thiamin monophosphate. Thiamin diphosphate + H2O <=> Thiamin monophosphate + Orthophosphate (R00615, EC 3.6.1.-). Catalysed by ribosome biogenesis GTPase / thiamine phosphate phosphatase: MEBOL_004587.
* Thiamin diphosphate <=> Thiamin triphosphate. Thiamin diphosphate + ADP <=> Thiamin triphosphate + AMP (R11319, EC 2.7.4.3). Catalysed by adenylate kinase: MEBOL_006589.
* 1-Phosphatidyl-D-myo-inositol <=> Inositol 1-phosphate. 1-Phosphatidyl-D-myo-inositol + H2O <=> Inositol 1-phosphate + 1,2-Diacyl-sn-glycerol (R03332, EC 4.6.1.13). Catalysed by 1-phosphatidylinositol phosphodiesterase: MEBOL_004474, MEBOL_006196.
* Inositol 1-phosphate <=> myo-Inositol. Inositol 1-phosphate + H2O <=> myo-Inositol + Orthophosphate (R01185, EC 3.1.3.25). Catalysed by myo-inositol-1(or 4)-monophosphatase: MEBOL_005192.
* Menaquinone <=> Menaquinol. Menaquinone + H+ + NADH <=> Menaquinol + NAD+ (R02964, EC 1.6.5.2). Catalysed by NAD(P)H dehydrogenase (quinone): MEBOL_003870; NAD(P)H dehydrogenase (quinone): MEBOL_003143, MEBOL_007100.
* 2-Polyprenyl-6-methoxy-1,4-benzoquinone <=> 2-Polyprenyl-3-methyl-6-methoxy-1,4-benzoquinone. 2-Polyprenyl-6-methoxy-1,4-benzoquinone + S-Adenosyl-L-methionine <=> 2-Polyprenyl-3-methyl-6-methoxy-1,4-benzoquinone + S-Adenosyl-L-homocysteine (R08774). Catalysed by demethylmenaquinone methyltransferase / 2-methoxy-6-polyprenyl-1,4-benzoquinol methylase: MEBOL_006856.
* meso-2,6-Diaminoheptanedioate <=> UDP-N-acetylmuramoyl-L-alanyl-gamma-D-glutamyl-meso-2,6-diaminopimelate. ATP + UDP-N-acetylmuramoyl-L-alanyl-D-glutamate + meso-2,6-Diaminoheptanedioate <=> ADP + Orthophosphate + UDP-N-acetylmuramoyl-L-alanyl-gamma-D-glutamyl-meso-2,6-diaminopimelate (R02788, EC 6.3.2.13). Catalysed by UDP-N-acetylmuramoyl-L-alanyl-D-glutamate--2,6-diaminopimelate ligase: MEBOL_001270.
* UDP-N-acetylmuramoyl-L-alanyl-gamma-D-glutamyl-meso-2,6-diaminopimelate <=> UDP-N-acetylmuramoyl-L-alanyl-D-glutamyl-6-carboxy-L-lysyl-D-alanyl-D-alanine. ATP + UDP-N-acetylmuramoyl-L-alanyl-gamma-D-glutamyl-meso-2,6-diaminopimelate + D-Alanyl-D-alanine <=> ADP + Orthophosphate + UDP-N-acetylmuramoyl-L-alanyl-D-glutamyl-6-carboxy-L-lysyl-D-alanyl-D-alanine (R04617, EC 6.3.2.10). Catalysed by UDP-N-acetylmuramoyl-tripeptide--D-alanyl-D-alanine ligase: MEBOL_001269.
* UDP-N-acetylmuramoyl-L-alanyl-D-glutamyl-6-carboxy-L-lysyl-D-alanyl-D-alanine <=> Undecaprenyl-diphospho-N-acetylmuramoyl-L-alanyl-D-glutamyl-meso-2,6-diaminopimeloyl-D-alanyl-D-alanine. UDP-N-acetylmuramoyl-L-alanyl-D-glutamyl-6-carboxy-L-lysyl-D-alanyl-D-alanine + di-trans,poly-cis-Undecaprenyl phosphate <=> UMP + Undecaprenyl-diphospho-N-acetylmuramoyl-L-alanyl-D-glutamyl-meso-2,6-diaminopimeloyl-D-alanyl-D-alanine (R05630, EC 2.7.8.13). Catalysed by phospho-N-acetylmuramoyl-pentapeptide-transferase: MEBOL_001268.
* Undecaprenyl-diphospho-N-acetylmuramoyl-L-alanyl-D-glutamyl-meso-2,6-diaminopimeloyl-D-alanyl-D-alanine <=> Undecaprenyl-diphospho-N-acetylmuramoyl-(N-acetylglucosamine)-L-alanyl-D-glutamyl-meso-2,6-diaminopimeloyl-D-alanyl-D-alanine. Undecaprenyl-diphospho-N-acetylmuramoyl-L-alanyl-D-glutamyl-meso-2,6-diaminopimeloyl-D-alanyl-D-alanine + UDP-N-acetyl-alpha-D-glucosamine <=> Undecaprenyl-diphospho-N-acetylmuramoyl-(N-acetylglucosamine)-L-alanyl-D-glutamyl-meso-2,6-diaminopimeloyl-D-alanyl-D-alanine + UDP (R05032, EC 2.4.1.227). Catalysed by UDP-N-acetylglucosamine--N-acetylmuramyl-(pentapeptide) pyrophosphoryl-undecaprenol N-acetylglucosamine transferase: MEBOL_001265.
* UDP-glucose <=> D-Glucose 1-phosphate. UDP-glucose + H2O <=> UMP + D-Glucose 1-phosphate (R00287, EC 3.6.1.9). Catalysed by nucleoside triphosphate diphosphatase: MEBOL_005991.
* Sucrose <=> D-Glucose + D-Fructose. Sucrose + H2O <=> D-Fructose + D-Glucose (R00801, EC 3.2.1.10, 3.2.1.20). Catalysed by oligo-1,6-glucosidase: MEBOL_003357; alpha-glucosidase: MEBOL_000617, MEBOL_005056.
* alpha,alpha-Trehalose <=> D-Glucose. alpha,alpha-Trehalose + H2O <=> 2 D-Glucose (R00010, EC 3.2.1.28). Catalysed by alpha,alpha-trehalase: MEBOL_002538, MEBOL_007053.
* UDP-glucose <=> alpha,alpha'-Trehalose 6-phosphate. UDP-glucose + alpha-D-Glucose 6-phosphate <=> UDP + alpha,alpha'-Trehalose 6-phosphate (R02737, EC 2.4.1.15). Catalysed by trehalose 6-phosphate synthase/phosphatase: MEBOL_004687.
* alpha,alpha'-Trehalose 6-phosphate <=> alpha,alpha-Trehalose. alpha,alpha'-Trehalose 6-phosphate + H2O <=> alpha,alpha-Trehalose + Orthophosphate (R02778, EC 3.1.3.12). Catalysed by trehalose 6-phosphate synthase/phosphatase: MEBOL_004687.
* Cellobiose <=> D-Glucose. Cellobiose + H2O <=> 2 D-Glucose (R00306, EC 3.2.1.21). Catalysed by beta-glucosidase: MEBOL_001900, MEBOL_003466, MEBOL_006069, MEBOL_007154, MEBOL_007706; beta-glucosidase: MEBOL_001941, MEBOL_002678, MEBOL_005404.
* Cellulose <=> Cellodextrin. Cellulose + H2O <=> Cellulose + Cellodextrin (R11307, EC 3.2.1.4). Catalysed by endoglucanase: MEBOL_000518, MEBOL_000684, MEBOL_001951, MEBOL_001952, MEBOL_003338, MEBOL_004061.
* Cellodextrin <=> Cellobiose. Cellodextrin + (n-2) H2O <=> (n-2) D-Glucose + Cellobiose (R02887, EC 3.2.1.21). Catalysed by beta-glucosidase: MEBOL_001900, MEBOL_003466, MEBOL_006069, MEBOL_007154, MEBOL_007706; beta-glucosidase: MEBOL_001941, MEBOL_002678, MEBOL_005404.
* Cellodextrin <=> Cellobiose (R11308, EC 3.2.1.4). Catalysed by endoglucanase: MEBOL_000518, MEBOL_000684, MEBOL_001951, MEBOL_001952, MEBOL_003338, MEBOL_004061.
* beta-D-Glucoside <=> D-Glucose. beta-D-Glucoside + H2O <=> D-Glucose + ROH (R03527, EC 3.2.1.21). Catalysed by beta-glucosidase: MEBOL_001900, MEBOL_003466, MEBOL_006069, MEBOL_007154, MEBOL_007706; beta-glucosidase: MEBOL_001941, MEBOL_002678, MEBOL_005404.
* D-Glucuronolactone <=> D-Glucarate. D-Glucuronolactone + NAD+ + 2 H2O <=> D-Glucarate + NADH + H+ (R02957, EC 1.2.1.3). Catalysed by aldehyde dehydrogenase (NAD+): MEBOL_004089.
